1496.5982.PATRIC.KEGGprot.bhi (csbl/cdifficile_diet_interactions): Lipoic acid metabolism
Organism: an organism or community that the file does not name
3 reactions and 4 genes.
The model file names no subsystems; reactions are grouped by the subsystem or pathway that their identifiers have in BiGG, VMH, KEGG or MetaCyc, so a group may be only a fragment of its pathway.
Gene identifiers with a prefix, such as bdo:EL88_08185, appear to be sequence matches in KEGG and can belong to other species.

reaction | equation | compartment | EC | gene rule | PMID
octanoyl-[acp]:protein N6-octanoyltransferase | Apoprotein + Octanoyl-ACP <-> Protein N6-(octanoyl)lysine + H+ + ACP | cytosol | 2.3.1.181 | bdo:EL88_08185 | -
ATP:lipoate adenylyltransferase | ATP + (R)-Lipoic acid -> PPi + Lipoyl-AMP | cytosol | 2.7.7.63 | cdf:CD630_00460 or cdf:CD630_16540 or cdf:CD630_07330 | -
rxn07585 | Lipoyl-AMP + Apoprotein <-> Protein N6-(lipoyl)lysine + AMP + 2 H+ | cytosol | 2.7.7.63 | cdf:CD630_00460 or cdf:CD630_16540 or cdf:CD630_07330 | -